One subsystem of AGORA2 Escherichia coli 2722950, a genome-scale metabolic model of Escherichia coli 2722950, version 2.01: 16 reactions and 19 genes.

- D-ribulose 5-phosphate(2-) => 3,4-dihydroxy-2-butanone 4-phosphate + Formate + H+ in the cytosol. 3,4-Dihydroxy-2-butanone-4-phosphate synthase (EC 4.1.99.12), encoded by 1116121.3.3560_6.peg. MetaNetX MNXR26412.
- 4-(1-D-Ribitylamino)-5-aminouracil + 3,4-dihydroxy-2-butanone 4-phosphate => 6,7-Dimethyl-8-(1-D-ribityl)lumazine + 2 H2O + phosphate in the cytosol. riboflavin synthase (EC 2.5.1.9), encoded by 1116121.3.677_8.peg. MetaNetX MNXR82301.
- 2 6,7-Dimethyl-8-(1-D-ribityl)lumazine => 4-(1-D-Ribitylamino)-5-aminouracil + Riboflavin in the cytosol. riboflavin synthase (EC 2.5.1.9), encoded by 1116121.3.1978_10.peg. MetaNetX MNXR84099.
- CTP + Riboflavin <=> CDP + FMN + H+ in the cytosol. CTP:riboflavin 5-phosphotransferase, encoded by WP_001300387.1.
- FMN + H2O => phosphate + Riboflavin in the cytosol. Acid Phosphatase (FMN) (EC 3.1.3.2), encoded by WP_001738577.1. MetaNetX MNXR68280.
- ATP + Riboflavin => ADP + FMN + H+ in the cytosol. Riboflavin Kinase (EC 2.7.1.26), encoded by 1116121.3.236_17_19.peg. KEGG R00549; MetaNetX MNXR103429.
- ATP + FMN + H+ => FAD + Diphosphate in the cytosol. FMN Adenylyltransferase (EC 2.7.7.2), encoded by 1116121.3.236_17_19.peg. Rhea 17240; KEGG R00161; MetaNetX MNXR95501.
- FMN + H+ + NADH => Reduced FMN + NAD+ in the cytosol. FMN reductase (EC 1.5.1.29), encoded by EC2722950_RS06515 or WP_001028083.1. MetaNetX MNXR69003.
- 2,5-Diamino-6-(ribosylamino)-4-(3H)-pyrimidinone 5-phosphate + H2O + H+ => 5-Amino-6-(5-phosphoribosylamino)uracil + Ammonium in the cytosol. diaminohydroxyphosphoribosylaminopryrimidine deaminase (25drapp) (EC 3.5.4.26), encoded by 1116121.3.676_2_5.peg.
- 5-Amino-6-(5-phosphoribosylamino)uracil + H+ + NADPH => 5-Amino-6-(5-phosphoribitylamino)uracil + NADP+ in the cytosol. 5-amino-6-(5-phosphoribosylamino)uracil reductase (EC 1.1.1.193), encoded by 1116121.3.676_2_5.peg. MetaNetX MNXR745.
- 5-Amino-6-(5-phosphoribitylamino)uracil + H2O => 4-(1-D-Ribitylamino)-5-aminouracil + phosphate in the cytosol. pyrimidine phosphatase (EC 3.1.3.-), no gene assigned. MetaNetX MNXR4352.
- 4 Fe2+ + 4 H+ + O2 => 4 Fe3+ + 2 H2O in the cytosol. Ferroxidase (EC 1.16.3.1), encoded by EC2722950_RS05870. MetaNetX MNXR2250.
- GTP + 3 H2O => 2,5-Diamino-6-hydroxy-4-(5-phosphoribosylamino)-pyrimidine + Formate + 2 H+ + Diphosphate in the cytosol. GTP cyclohydrolase II (EC 3.5.4.25), encoded by 1116121.3.1595.peg. MetaNetX MNXR2835.
- 2,5-Diamino-6-hydroxy-4-(5-phosphoribosylamino)-pyrimidine + H2O + H+ => 5-Amino-6-(5-phosphoribosylamino)uracil + Ammonium in the cytosol. diaminohydroxyphosphoribosylaminopyrimidine deaminase (EC 3.5.4.26), encoded by (EC2722950_RS03585 and EC2722950_RS03585) or (EC2722950_RS16590 or WP_001336279.1). MetaNetX MNXR82287.
- ATP + GTP => AMP + Guanosine 3-diphosphate 5-triphosphate + H+ in the cytosol. GTP diphosphokinase (EC 2.7.6.5), encoded by EC2722950_RS16030 or EC2722950_RS21100 or WP_000226815.1. MetaNetX MNXR69192.
- H2O + NMN => phosphate + N-Ribosylnicotinamide in the cytosol. 5-Nucleotidase (dTMP) (EC 3.1.3.35, 3.1.3.5, 3.1.3.89), encoded by EC2722950_RS03920 or EC2722950_RS23175. MetaNetX MNXR15016.

Subsystem: Vitamin B2 metabolism